AGORA2 Streptococcus pneumoniae 2070035: Hyaluronan metabolism
Organism: Streptococcus pneumoniae 2070035
3 reactions.

1. beta-glucuronidase, hyaluronan degradation (GLCAASE8e), EC 3.2.1.31
   H2O + hyaluronan -> D-glucuronate + hyaluronan degradation product 1  (extracellular space)

2. beta-N-acetylhexosaminidase, hyaluronan degradation (NACHEX27e), EC 3.2.1.52
   H2O + hyaluronan degradation product 1 -> N-acetyl-D-glucosamine + hyaluronan biosynthesis, precursor 1  (extracellular space)

3. beta-glucuronidase, hyaluronan degradation (GLCAASE9e), EC 3.2.1.31
   2 H2O + hyaluronan biosynthesis, precursor 1 -> N-acetyl-D-glucosamine + D-glucuronate  (extracellular space)